# Porphyrin metabolism - Enterococcus faecalis 62
KEGG pathway efl00860
Organism: Enterococcus faecalis 62 (Prokaryotes > Bacteria > Bacilli > Enterococcus)
Genes are placed on KEGG's reference pathway by orthology. The organism may not use every step.
Class: Metabolism > Metabolism of cofactors and vitamins

Porphyrins are a group of chemical compounds with the backbone ring structure consisting of four linked pyrrole units. Metal complexes of porphyrins, as well as those of corrinoids with the one-carbon shorter ring structure, play important biological roles. They include iron-containing heme, magnesium-containing chlorophyll, nickel-containing coenzyme F430 and cobalt-containing cobamide (such as vitamin B12 coenzyme) as shown in this map.

## Reactions
  Coproporphyrinogen III => Protoporphyrinogen IX. Coproporphyrinogen III + 2 S-Adenosyl-L-methionine <=> Protoporphyrinogen IX + 2 CO2 + 2 L-Methionine + 2 5'-Deoxyadenosine (R06895, EC 1.3.98.3). Catalysed by oxygen-independent coproporphyrinogen III oxidase: EF62_1747.
  Protoporphyrin => Heme. Protoporphyrin + Fe2+ <=> Heme + 2 H+ (R00310, EC 4.98.1.1). Catalysed by protoporphyrin/coproporphyrin ferrochelatase: hemH (EF62_2349).
  Cob(II)yrinate a,c diamide => Adenosyl cobyrinate a,c diamide. 2 ATP + 2 Cob(II)yrinate a,c diamide + [Reduced NADPH---hemoprotein reductase] <=> 2 Triphosphate + 2 Adenosyl cobyrinate a,c diamide + [Oxidized NADPH---hemoprotein reductase] (R12184, EC 2.5.1.17). Catalysed by cob(I)alamin adenosyltransferase: EF62_2016.
  Coproporphyrin III => Fe-coproporphyrin III. Fe-coproporphyrin III + 2 H+ <=> Coproporphyrin III + Fe2+ (R11329, EC 4.99.1.9). Catalysed by protoporphyrin/coproporphyrin ferrochelatase: hemH.
  Cob(I)yrinate a,c diamide => Adenosyl cobyrinate a,c diamide. Cob(I)yrinate a,c diamide + ATP <=> Adenosyl cobyrinate a,c diamide + Triphosphate (R05220, EC 2.5.1.17). Catalysed by cob(I)alamin adenosyltransferase: EF62_2016.
  Cob(I)alamin => Cobamide coenzyme. ATP + Cob(I)alamin <=> Triphosphate + Cobamide coenzyme (R01492, EC 2.5.1.17). Catalysed by cob(I)alamin adenosyltransferase: EF62_2016.
  Cobinamide => Adenosyl cobinamide. ATP + Cobinamide <=> Triphosphate + Adenosyl cobinamide (R07268, EC 2.5.1.17). Catalysed by cob(I)alamin adenosyltransferase: EF62_2016.

## Compounds on the reference map, across all species
L-Glutamate; Heme; Glycine; L-Threonine; Cobamide coenzyme; 5-Aminolevulinate; Bilirubin; Biliverdin; Cytochrome c; Cob(II)alamin; Siroheme; Cob(I)alamin; Porphobilinogen; Aquacob(III)alamin; Hydroxymethylbilane; Uroporphyrinogen III; Protoporphyrinogen IX; Hemoglobin; Chlorophyllide; Protoporphyrin; Precorrin 2; Uroporphyrin III; 4,5-Dioxopentanoate; Cyanocobalamin; Protochlorophyllide; L-Glutamyl-tRNA(Glu); Transferrin[Fe(II)]2; Dimethylbenzimidazole; Transferrin[Fe(III)]2; (R)-1-Aminopropan-2-ol; Coproporphyrinogen III; Aminoimidazole ribotide; Magnesium protoporphyrin; (S)-4-Amino-5-oxopentanoate; D-1-Aminopropan-2-ol O-phosphate; Magnesium protoporphyrin monomethyl ester; N1-(5-Phospho-alpha-D-ribosyl)-5,6-dimethylbenzimidazole; Chlorophyll a; Chlorophyll b; Uroporphyrinogen I; Uroporphyrin I; Coproporphyrinogen I; Coproporphyrin I; Coproporphyrin III; Precorrin 3A; Cobyrinate; Cobinamide; alpha-Ribazole; Coenzyme F430; Sirohydrochlorin; Apoferritin; Apotransferrin; Oxyhemoglobin; Myoglobin; Cytochrome a; Catalase; Peroxidase; (3Z)-Phycocyanobilin; Bilirubin beta-diglucuronide; L-Urobilinogen; I-Urobilinogen; D-Urobilinogen; L-Urobilin; Urobilin; D-Urobilin; Pheophytin a; Bacteriopheophytin; (3Z)-Phycoerythrobilin; (3Z)-Phytochromobilin; Precorrin 6Y; Precorrin 6X; Hydrogenobyrinate; Precorrin 3B; Precorrin 4; Precorrin 8X; Precorrin 5; Hydrogenobyrinate a,c diamide; Cob(II)yrinate a,c diamide; Cob(I)yrinate a,c diamide; Adenosyl cobyrinate a,c diamide; Adenosyl cobyrinate hexaamide; Adenosyl cobinamide; Adenosyl cobinamide phosphate; Adenosine-GDP-cobinamide; Bacteriochlorophyll a; Bacteriochlorophyll b; Cobalt-sirohydrochlorin; Cobalt-precorrin 4; Cobalt-precorrin 6; Cobalt-dihydro-precorrin 6; Cobalt-precorrin 8; 15,16-Dihydrobiliverdin; 13(1)-Hydroxy-magnesium-protoporphyrin IX 13-monomethyl ester; 13(1)-Oxo-magnesium-protoporphyrin IX 13-monomethyl ester; Divinylprotochlorophyllide; Divinyl chlorophyllide a; Divinylchlorophyll a; Zn-Bacteriochlorophyll a; L-Threonine O-3-phosphate; Fe2+; Fe3+; Heme A; Heme O; Cobalt-precorrin 5A; Cobalt-precorrin 5B; Cobalt-precorrin 7; 7(1)-Hydroxychlorophyllide a; Chlorophyllide b; Cobalt-factor III; Pheophorbide a; Red chlorophyll catabolite; Pyropheophorbide a; Primary fluorescent chlorophyll catabolite; 7(1)-Hydroxychlorophyll a; 3-Vinylbacteriochlorophyllide a; 3-Hydroxyethylbacteriochlorophyllide a; 3-Hydroxyethylchlorophyllide a; Bacteriochlorophyllide a; Bacteriochlorophyllide b; 8-Ethyl-12-methyl-3-vinylbacteriochlorophyllide d; Bacteriochlorophyllide d; Bacteriochlorophyllide c; Bacteriochlorophyll d; Bacteriochlorophyll c; Ferritin; 5-Oxo-delta-bilirubin; Geranylgeranyl bacteriochlorophyllide a; Fe-coproporphyrin III; 8,12-Diethyl-3-vinylbacteriochlorophyllide d; 12-Ethyl-8-propyl-3-vinylbacteriochlorophyllide d; 12-Ethyl-8-isobutyl-3-vinylbacteriochlorophyllide d; 8-Ethyl-12-methylbacteriochlorophyllide d; 8,12-Diethylbacteriochlorophyllide d; 12-Ethyl-8-propylbacteriochlorophyllide d; 12-Ethyl-8-isobutylbacteriochlorophyllide d; Geranylgeranyl bacteriochlorophyllide b; Nickel-sirohydrochlorin; Nickel-sirohydrochlorin a,c-diamide; 15,17(3)-Seco-F430-17(3)-acid; Bacteriochlorophyllide e; Biliverdin-IX-delta; Biliverdin-IX-beta; 5-Hydroxybenzimidazole; 12,18-Didecarboxysiroheme; Dihydro-heme d1; Heme d1; 5-Methoxybenzimidazole; 5-Methoxy-6-methylbenzimidazole

## Related pathways
  Purine metabolism; Alanine, aspartate and glutamate metabolism; Glycine, serine and threonine metabolism; Riboflavin metabolism
